TBhypo3815_SEED_model (celawson87/reverseEcology): Valine, leucine and isoleucine degradation
Organism: an organism or community that the file does not name
7 reactions and 4 genes.
The model file names no subsystems; reactions are grouped by the subsystem or pathway that their identifiers have in BiGG, VMH, KEGG or MetaCyc, so a group may be only a fragment of its pathway.

1. (S)-3-Hydroxyisobutyryl-CoA hydro-lyase (rxn02949_c0), EC 4.2.1.17
   Methacrylyl-CoA + H2O ⇌ (S)-3-Hydroxyisobutyryl-CoA  (cytosol_0)
   Genes: TBhypo3815_CDS_1258

2. L-Leucine:2-oxoglutarate aminotransferase (rxn00806_c0), EC 2.6.1.6
   2-Oxoglutarate + L-Leucine ⇌ 4MOP + L-Glutamate  (cytosol_0)
   Genes: TBhypo3815_CDS_2163

3. L-Isoleucine:2-oxoglutarate aminotransferase (rxn01575_c0), EC 2.6.1.42
   2-Oxoglutarate + L-Isoleucine ⇌ 3MOP + L-Glutamate  (cytosol_0)
   Genes: TBhypo3815_CDS_2163

4. L-Valine:2-oxoglutarate aminotransferase (rxn00903_c0), EC 2.6.1.6
   2-Oxoglutarate + L-Valine ⇌ 3-Methyl-2-oxobutanoate + L-Glutamate  (cytosol_0)
   Genes: TBhypo3815_CDS_2163

5. Propanoyl-CoA:acetyl-CoA C-acyltransferase (rxn00676_c0), EC 2.3.1.16
   Propionyl-CoA + Acetyl-CoA ⇌ 2-Methylacetoacetyl-CoA + CoA  (cytosol_0)
   Genes: TBhypo3815_CDS_124

6. L-Alanine:3-oxopropanoate aminotransferase (rxn02925_c0), EC 2.6.1.18
   3-Oxo-2-methylpropanoate + L-Alanine ⇌ L-3-Amino-isobutyrate + Pyruvate  (cytosol_0)
   Genes: TBhypo3815_CDS_2083

7. (2S,3S)-3-Hydroxy-2-methylbutanoyl-CoA hydro-liase (rxn02934_c0), EC 4.2.1.17
   2-methyl-3-hydroxy-butyryl-CoA ⇌ H2O + Tiglyl-CoA  (cytosol_0)
   Genes: TBhypo3815_CDS_1258

Genes: TBhypo3815_CDS_1258, TBhypo3815_CDS_2163, TBhypo3815_CDS_124, TBhypo3815_CDS_2083